enhyadrae_protein (tomstoten/bionetwork_project), a genome-scale metabolic model of an organism or community that the file does not name: subsystems with one or two reactions
The model file names no subsystems; reactions are grouped by the subsystem or pathway that their identifiers have in BiGG, VMH, KEGG or MetaCyc, so a group may be only a fragment of its pathway.
Gene identifiers with a prefix, such as bgz:XH91_19540, appear to be sequence matches in KEGG and can belong to other species.

Caprolactam degradation
1. N-cyclohexylformamide hydro-lyase (rxn04023_c), EC 4.2.1.103
   N-Cyclohexylformamide + H+ ⇌ Cyclohexyl isocyanide + H2O  (cytosol)
   Genes: bgz:XH91_19540

Sulfur metabolism
1. 3'-Phospho-5'-Adenylyl Sulfate 3'-Phosphohydrolase (rxn33222_c), EC 3.1.3.7
   H2O + 3-phosphoadenylylsulfate → Phosphate + APS  (cytosol)
   Genes: scv:A4G25_00960 or marg:MARG145_0344 or mphc:DMC14_002615 or mphc:DMC14_002610

D-Arginine and D-ornithine metabolism
1. Ornithine Racemase (rxn00472_c), EC 5.1.1.10, 5.1.1.12, 5.1.1.9
   Ornithine ⇌ D-Ornithine  (cytosol)
   Genes: mphc:DMC14_003170

Glutathione metabolism
1. Cytosol Aminopeptidase (rxn31689_c), EC 3.4.11.1, 3.4.11.2, 3.4.11.23
   R-S-Cysteinylglycine + H2O ⇌ Glycine + R-S-Alanine  (cytosol)
   Genes: mphc:DMC14_002725 or marg:MARG145_0556
2. L-cysteinylglycine dipeptidase (rxn32991_c), EC 3.4.11.1, 3.4.11.2, 3.4.11.23
   Cys-Gly + H2O ⇌ L-Cysteine + Glycine  (cytosol)
   Genes: mphc:DMC14_002725 or marg:MARG145_0556

Taurine and hypotaurine metabolism
1. Acetate Kinase (Ec:2.7.2.1) (rxn34299_c), EC 2.7.2.15
   Acetate + ATP ⇌ Acetylphosphate + ADP  (cytosol)
   Genes: mphc:DMC14_000240

Terpenoid backbone biosynthesis
1. (E)-4-hydroxy-3-methylbut-2-en-1-yl diphosphate reductase (rxn26481_c), EC 1.17.1.2
   1-Hydroxy-2-methyl-2-butenyl 4-diphosphate + NADH + H+ → DMAPP + H2O + NAD  (cytosol)
   Genes: piv:NCTC13079_00754
2. (E)-4-hydroxy-3-methylbut-2-en-1-yl diphosphate reductase (rxn19956_c), EC 1.17.1.2
   NADPH + H+ + 1-Hydroxy-2-methyl-2-butenyl 4-diphosphate → NADP + Isopentenyldiphosphate + H2O  (cytosol)
   Genes: piv:NCTC13079_00754

Fatty acid biosynthesis
1. Acyl-Coenzyme A Ligase (rxn37337_c), EC 6.2.1.3
   CoA + Palmitate + ATP → Palmitoyl-CoA + PPi + AMP + H+  (cytosol)
   Genes: fpd:CTM68_09620

Lysine biosynthesis
1. UDP-N-acetylmuramoyl-L-alanyl-D-glutamyl-meso-2,6-diaminopimeloyl-D-alanyl-D-alanine synthetase (rxn13914_c), EC 6.3.2.10, 6.3.2.15
   Ala-Ala + UDP-N-acetylmuramoyl-L-alanyl-D-gamma-glutamyl-meso-2-6-diaminopimelate + ATP ⇌ UDP-N-acetylmuramoyl-L-alanyl-D-glutamyl-6-carboxy-L-lysyl-D-alanyl- D-alanine + ADP + Phosphate + H+  (cytosol)
   Genes: net:Neut_0908

Peptidoglycan biosynthesis
1. Udp-N-Acetylmuramoyl-L-Alanyl-D-Glutamyl-L-Lysine:Alanyl-D-Alanine Ligase (Adp-Forming) (rxn03140_c), EC 6.3.2.10
   UDP-N-acetylmuramoyl-L-alanyl-D-glutamyl-L-lysine + ATP + Ala-Ala ⇌ UDP-N-acetylmuramoyl-L-alanyl-D-glutamyl-L-lysyl-D-alanyl-D-alanine + ADP + Phosphate + H+  (cytosol)
   Genes: net:Neut_0908

Methane metabolism
1. Fructose-Bisphosphate Aldolase, Putative (rxn31335_c), EC 4.1.2.13
   Glyceraldehyde3-phosphate + Glycerone-phosphate ⇌ D-fructose-1,6-bisphosphate  (cytosol)
   Genes: mhn:MHP168_014 or mphc:DMC14_001365
2. 5,10-methylenetetrahydromethanopterin:glycine hydroxymethyltransferase (rxn15964_c), EC 2.1.2.-, 2.1.2.1
   H4MPT + L-Serine ⇌ 5,10-Methylenetetrahydromethanopterin + H2O + Glycine  (cytosol)
   Genes: mphc:DMC14_002320

Styrene degradation
1. Acrylamidase (rxn38278_c), EC 3.5.1.4
   Acrylamide + H2O → Acrylate + NH3  (cytosol)
   Genes: lagg:B0E33_10030 or vei:Veis_0353

Tryptophan metabolism
1. Indole Acetamide Hydrolase (rxn38702_c), EC 3.5.1.4
   Indole-3-acetamide + H2O → Indoleacetate + NH3  (cytosol)
   Genes: lagg:B0E33_10030 or vei:Veis_0353

Aminobenzoate degradation
1. Acylamide aminohydrolase (rxn03869_c), EC 3.5.1.4
   Benzamide + H2O → Benzoate + NH3  (cytosol)
   Genes: lagg:B0E33_10030 or vei:Veis_0353

molybdenum cofactor biosynthesis
1. Adenylyl-Molybdopterin:Molybdate Molybdate Transferase (Amp-Forming) (rxn16583_c), EC 2.10.1.1
   Molybdate + 5'-O-{[({[(5aR,8R,9aR)-2-amino-4-oxo-6-sulfanyl-7-sulfido-3,5,5a,8,9a,10-hexahydro-4H-pyrano[3,2-g]pteridin-8-yl]methoxy}phosphinato)oxy]phosphinato}adenosine + H+ ⇌ Mo-molybdopterin + H2O + AMP  (cytosol)
   Genes: iva:Isova_2221 or aai:AARI_04680

Nitrogen metabolism
1. ATP:carbamate phosphotransferase (rxn01016_c), EC 2.7.2.2
   Carbamate + ATP ⇌ Carbamoylphosphate + ADP  (cytosol)
   Genes: mcan:MCAN360_0272 or haxi:HAALTHF_04080n

Phenylalanine, tyrosine and tryptophan biosynthesis
1. L-arogenate:2-oxoglutarate aminotransferase (rxn37694_c), EC 2.6.1.57, 2.6.1.78
   Oxaloacetate + Pretyrosine ⇌ Prephenate + L-Aspartate  (cytosol)
   Genes: mdv:C5Q96_00430
2. ANPRT (rxn38274_c), EC 2.4.2.18
   Anthranilate + PRPP → N-5-phosphoribosyl-anthranilate + PPi + H+  (cytosol)
   Genes: daa:AKL17_1428

Biosynthesis of ansamycins
1. 1-deoxy-1-imino-D-erythrose 4-phosphate synthase (rxn38499_c), EC 2.2.1.1
   Aminofructose 6-phosphate + ribose-5-phosphate ⇌ Iminoerythrose 4-phosphate + Sedoheptulose7-phosphate  (cytosol)
   Genes: mphc:DMC14_001695

Biotin metabolism
1. S-Adenosyl-L-Methionine:Malonyl-Coa O-Methyltransferase (rxn16385_c), EC 2.1.1.197
   Malonyl-CoA + S-Adenosyl-L-methionine ⇌ Malonyl-CoA methyl ester + S-Adenosyl-homocysteine  (cytosol)
   Genes: crs:FQB35_10995

Pantothenate and CoA biosynthesis
1. CoA:apo-[acyl-carrier-protein] pantetheinephosphotransferase (rxn06023_c), EC 2.7.8.-, 2.7.8.7
   apo-ACP + CoA ⇌ Adenosine 3-5-bisphosphate + ACP  (cytosol)
   Genes: mcan:MCAN360_0483

Galactose metabolism
1. Galactan Galactohydrolase (rxn07043_c), EC 3.2.1.145, 3.2.1.23
   H2O → beta D-Galactose  (cytosol)
   Genes: arh:AHiyo8_44430
2. Sucrose Alpha-Glucohydrolase (rxn33488_c), EC 3.2.1.10, 3.2.1.20, 3.2.1.26
   Sucrose + H2O ⇌ D-Fructose + ALPHA-D-GLUCOSE  (cytosol)
   Genes: marg:MARG145_0096

Fatty Acid Degradation
1. Probable Enoyl-Coa Hydratase/Isomerase (rxn34630_c), EC 4.2.1.-, 4.2.1.17, 4.2.1.55
   Crotonyl-CoA + H2O ⇌ (S)-3-Hydroxybutyryl-CoA  (cytosol)
   Genes: dex:HWD60_13890

beta-Alanine metabolism
1. 3-Hydroxypropionyl-CoA hydro-lyase (rxn32064_c), EC 4.2.1.116, 4.2.1.17
   3-Hydroxypropanoyl-CoA ⇌ Acrylyl-CoA + H2O  (cytosol)
   Genes: dex:HWD60_13890

unsaturated, even numbered fatty acid beta-oxidation
1. Atech2 (rxn32636_c), EC 4.2.1.119, 4.2.1.17, 4.2.1.55
   3-Hydroxybutanoyl-CoA ⇌ H2O + Crotonyl-CoA  (cytosol)
   Genes: dex:HWD60_13890

Alanine, aspartate and glutamate metabolism
1. GLUN (rxn30680_c), EC 3.5.1.2, 3.5.1.38, 6.3.5.4
   H2O + L-Glutamine → NH3 + L-Glutamate  (cytosol)
   Genes: haxi:HAALTHF_04080n
2. L-Aspartate:ammonia ligase (AMP-forming) (rxn00340_c), EC 6.3.1.1, 6.3.5.4
   ATP + NH3 + L-Aspartate → PPi + AMP + 2 H+ + L-Asparagine  (cytosol)
   Genes: mphc:DMC14_000360

nitrogen fixation I (ferredoxin)
1. NITROGENASE-RXN (rxn20289_c), EC 1.18.6.1
   N2 + 8 Reduced-ferredoxins + 16 H2O + 16 ATP ⇌ H2 + 8 Oxidized-ferredoxins + 16 ADP + 16 Phosphate + 2 NH3 + 6 H+  (cytosol)

superpathway of fatty acid biosynthesis initiation (E. coli)
1. rxn46596_c, EC 2.3.1.39
   Malonyl-CoA + ACP ⇌ CoA  (cytosol)

L-tyrosine degradation III
1. rxn45449_c
   L-Alanine → Pyruvate + L-Tyrosine  (cytosol)

holomycin biosynthesis
1. rxn45219_c
   ATP + L-Cysteine + ACP ⇌ PPi + AMP  (cytosol)

Inositol phosphate metabolism
1. CDPdiacylglycerol:myo-inositol 3-phosphatidyltransferase (rxn06046_c), EC 2.7.8.11
   L-Inositol + CDP-diacylglycerol ⇌ 1-Phosphatidyl-myo-inositol + CMP + H+  (cytosol)
2. 1-Phosphatidyl-D-myo-inositol inositolphosphohydrolase (rxn06362_c), EC 3.1.4.3, 4.6.1.13
   1-Phosphatidyl-myo-inositol + H2O ⇌ Inositol 1-phosphate + H+ + 1,2-Diacyl-sn-glycerol  (cytosol)

pyridoxal 5'-phosphate biosynthesis II
1. Pyridoxal 5'-Phosphate Synthase (Glutamine Hydrolyzing) (rxn21635_c), EC 4.3.3.6
   L-Glutamine + ribose-5-phosphate + Glyceraldehyde3-phosphate → Pyridoxal phosphate + 3 H2O + Phosphate + L-Glutamate + H+  (cytosol)

L-phenylalanine degradation III
1. rxn48224_c
   L-Alanine → Pyruvate + L-Phenylalanine  (cytosol)

lupanine biosynthesis
1. RXN-8688 (rxn25073_c)
   3 Cadaverine + 4 Pyruvate ⇌ Aphylline + 3 H2O + 4 L-Alanine + H+  (cytosol)
2. RXN-8692 (rxn25075_c)
   Aphylline ⇌ Lupanine  (cytosol)

nitrite-dependent anaerobic methane oxidation
1. R09996 (rxn16842_c)
   2 NO ⇌ O2 + N2  (cytosol)

pyoverdine I biosynthesis
1. RXN-11126 (rxn21417_c)
   2 N5-formyl-N5-hydroxy-L-ornithine + L-2,4-Diaminobutyrate + L-Glutamate + L-Lysine + L-Arginine + 2 L-Serine + L-Tyrosine + 2 L-Threonine ⇌ ferribactin + 12 H2O  (cytosol)
2. rxn42091_c
   11 ATP + L-Glutamate + L-Lysine + L-Arginine + 2 L-Serine + L-Tyrosine + 2 L-Threonine + L-2,4-Diaminobutyrate + 2 N5-formyl-N5-hydroxy-L-ornithine ⇌ H2O + 11 PPi + 11 AMP + 22 H+ + ferribactin  (cytosol)

hydrogen production I
1. bifurcating [FeFe] hydrogenase (rxn22535_c), EC 1.12.1.4
   NAD + 2 H2 + 2 Oxidized-ferredoxins ⇌ NADH + 3 H+ + 2 Reduced-ferredoxins  (cytosol)

superpathway of coenzyme A biosynthesis III (mammals)
1. type III pantothenate kinase (rxn42076_c), EC 2.7.1.33
   ADP + H+ → ATP + PAN  (cytosol)

superpathway of chorismate metabolism
1. rxn47399_c, EC 2.6.1.85
   L-Glutamate → L-Glutamine + Chorismate  (cytosol)

Lysine degradation
1. L-Lysine Carboxy-Lyase (Cadaverine-Forming) (rxn00322_c), EC 4.1.1.18
   L-Lysine + H+ → Cadaverine + CO2  (cytosol)

archaetidylserine and archaetidylethanolamine biosynthesis
1. rxn45744_c
   16 Oxidized-ferredoxins + (2S)-2,3-bis{[(3R,7R,11R)-3,7,11,15-tetramethylhexadecyl]oxy}propyl phosphate ⇌ 16 H+ + 2,3-Bis-O-(geranylgeranyl)glycerol 1-phosphate + 16 Reduced-ferredoxins  (cytosol)
2. rxn46348_c, EC 1.3.1.101
   8 NAD(P)+ + (2S)-2,3-bis{[(3R,7R,11R)-3,7,11,15-tetramethylhexadecyl]oxy}propyl phosphate ⇌ 8 H+ + 2,3-Bis-O-(geranylgeranyl)glycerol 1-phosphate + 8 NADH-P-OR-NOP  (cytosol)

L-proline biosynthesis II (from arginine)
1. Citrullinase (rxn32164_c), EC 3.5.1.20
   H2O + 2 H+ + Citrulline ⇌ CO2 + NH3 + Ornithine  (cytosol)

superpathway of purine nucleotides de novo biosynthesis II
1. rxn42885_c, EC 1.1.98.6
   H2O + CO2 → GTP + Formate + H+  (cytosol)

iron reduction and absorption
1. RXN-9458.ce (rxn25583_c)
   2 Fe2+ [extracellular] ⇌ 2 Fe2+ [cytosol]

lovastatin biosynthesis
1. Acyl-Coa:Malonyl-Coa C-Acyltransferase (Decarboxylating, Oxoacyl- And Enoyl-Reducing, Thioester-Hydrolysing) (rxn07217_c), EC 2.3.1.161
   11 NADPH + S-Adenosyl-L-methionine + Acetyl-CoA + 18 H+ + 8 Malonyl-CoA → 6 H2O + 11 NADP + 9 CoA + 8 CO2 + S-Adenosyl-homocysteine + Dihydromonacolin L  (cytosol)

superpathway of histidine, purine, and pyrimidine biosynthesis
1. rxn46468_c, EC 2.1.3.2
   Phosphate + H+ → L-Aspartate + Carbamoylphosphate  (cytosol)